A KEGG organism pathway
Organism: Helicobacter cinaedi CCUG 18818 = ATCC BAA-847 (Prokaryotes > Bacteria > Campylobacterota > Helicobacter)
Genes are placed on KEGG's reference pathway by orthology. The organism may not use every step.

## Genes
- mfd (HCBAA847_1382): transcription-repair coupling factor [K03723; EC 5.6.2.4]
- uvrA (HCBAA847_0691): excinuclease ABC subunit [K03701]
- uvrB (HCBAA847_0525): excinuclease ABC subunit [K03702]
- uvrC (HCBAA847_1158): excinuclease ABC subunit [K03703]

Name of this pathway: Nucleotide excision repair - Helicobacter cinaedi CCUG 18818 = ATCC BAA-847
KEGG pathway hcb03420
Class: Genetic Information Processing > Replication and repair
